Amino sugar and nucleotide sugar metabolism in Lactiplantibacillus plantarum
Subsystem of Lactobacillus plantarum strain LZ206 (Tjmoutinho/Lactobacillus), a genome-scale metabolic model of Lactiplantibacillus plantarum. It holds 15 reactions and 18 genes.
The model file names no subsystems; reactions are grouped by the subsystem or pathway that their identifiers have in BiGG, VMH, KEGG or MetaCyc, so a group may be only a fragment of its pathway.

reaction | equation | compartment | EC | gene rule | PMID
rxn01322_c: N-Acetylneuraminate pyruvate-lyase (N-acetyl-D-mannosamine-forming) | Neu5Ac <=> Pyruvate + N-Acetyl-D-mannosamine | cytosol | 2.7.1.59, 4.1.3.3, 4.2.1.66 | 1590_._265_._peg_._2622 or 1590_._265_._peg_._2622 | -
rxn01951_c: ATP:N-acyl-D-mannosamine 6-phosphotransferase | ATP + N-Acetyl-D-mannosamine <=> ADP + H+ + N-Acetylmannosamine 6-phosphate | cytosol | 2.7.1.60 | 1590_._265_._peg_._2623 or 1590_._265_._peg_._3163 | -
rxn01506_c: N-Acetyl-D-glucosamine 6-phosphate 2-epimerase | N-Acetyl-D-glucosamine 6-phosphate <=> N-Acetylmannosamine 6-phosphate | cytosol | 5.1.3.9 | 1590_._265_._peg_._2621 | -
rxn02975_c: CDP-3,6-dideoxy-D-glucose 2-epimerase | CDPparatose <=> CDPtyvelose | cytosol | 5.1.3.10 | 1590_._265_._peg_._1514 | -
rxn01484_c: N-Acetyl-D-glucosamine-6-phosphate amidohydrolase | H2O + N-Acetyl-D-glucosamine 6-phosphate <=> Acetate + D-Glucosamine phosphate | cytosol | 3.5.1.25 | 1590_._265_._peg_._2080 | -
rxn00552_c: D-glucosamine-6-phosphate aminohydrolase (ketol isomerizing) | H2O + D-Glucosamine phosphate => NH3 + D-fructose-6-phosphate | cytosol | 3.5.99.6 | 1590_._265_._peg_._2360 | -
rxn01485_c: D-Glucosamine 1-phosphate 1,6-phosphomutase | D-Glucosamine1-phosphate <=> D-Glucosamine phosphate | cytosol | 5.4.2.10 | 1590_._265_._peg_._1850 | -
rxn02285_c: UDP-N-acetylmuramate:NADP+ oxidoreductase | NADP + UDP-MurNAc <=> NADPH + H+ + UDP-N-acetylglucosamine enolpyruvate | cytosol | 1.1.1.158, 1.3.1.98 | 1590_._265_._peg_._1856 | -
rxn00461_c: Phosphoenolpyruvate:UDP-N-acetyl-D-glucosamine 1-carboxyvinyl-transferase | UDP-N-acetylglucosamine + Phosphoenolpyruvate <=> Phosphate + UDP-N-acetylglucosamine enolpyruvate | cytosol | 2.5.1.7 | 1590_._265_._peg_._2133 or 1590_._265_._peg_._413 | -
rxn03638_c: Acetyl-CoA:D-glucosamine-1-phosphate N-acetyltransferase | Acetyl-CoA + D-Glucosamine1-phosphate => CoA + H+ + N-Acetyl-D-glucosamine1-phosphate | cytosol | 2.3.1.157 | 1590_._265_._peg_._2151 and 1590_._265_._peg_._2151 | -
rxn00293_c: UTP:N-acetyl-alpha-D-glucosamine-1-phosphate uridylyltransferase | UTP + N-Acetyl-D-glucosamine1-phosphate <=> PPi + UDP-N-acetylglucosamine | cytosol | 2.7.7.23 | (1590_._265_._peg_._2151 and 1590_._265_._peg_._2151) or 1590_._265_._peg_._2548 | -
rxn00292_c: UDP-N-acetyl-D-glucosamine 2-epimerase | H2O + UDP-N-acetylglucosamine => UDP + N-Acetyl-D-mannosamine | cytosol | 3.2.1.183, 5.1.3.14 | 1590_._265_._peg_._1514 | -
rxn00295_c: UDP-N-acetyl-D-glucosamine 4-epimerase | UDP-N-acetylglucosamine <=> UDP-N-acetyl-D-galactosamine | cytosol | 5.1.3.2, 5.1.3.7 | 1590_._265_._peg_._1493 or 1590_._265_._peg_._1953 or 1590_._265_._peg_._2687 or 1590_._265_._peg_._638 | -
rxn00297_c: UDP-N-acetyl-D-glucosamine 2-epimerase | UDP-N-acetylglucosamine <=> UDP-N-acetyl-D-mannosamine | cytosol | 5.1.3.14 | 1590_._265_._peg_._1514 | -
rxn01455_c: ATP:D-galacturonate 1-phosphotransferase | ATP + D-Galacturonate <=> ADP + H+ + D-Galacturonate 1-phosphate | cytosol | 2.7.1.44 | 1590_._265_._peg_._1197 | -